Metabolite Repair in an organism or community that the file does not name
Subsystem of SRR9220019.asm1 (Gibbons-Lab/2021_microbiome_course_data), a genome-scale metabolic model of an organism or community that the file does not name. It holds 8 reactions and 2 genes.
The model file names no subsystems; reactions are grouped by the subsystem or pathway that their identifiers have in BiGG, VMH, KEGG or MetaCyc, so a group may be only a fragment of its pathway.

- H2O + Nicotinamide adenine dinucleotide - reduced => (R)-NADHX in the cytosol. NADH hydratase, encoded by k141_37_192 (can also be spontaneous).
- Adenosine 5'-(3-{5-[(2S)-5-carbamoyl-2-hydroxy-3,4-dihydropyridin-1-yl]-5-deoxy-?-D-ribofuranosyl} dihydrogen diphosphate) <=> (R)-NADHX in the cytosol. NADHX epimerase, encoded by k141_48_161.
- H2O + Nicotinamide adenine dinucleotide - reduced => Adenosine 5'-(3-{5-[(2S)-5-carbamoyl-2-hydroxy-3,4-dihydropyridin-1-yl]-5-deoxy-?-D-ribofuranosyl} dihydrogen diphosphate) in the cytosol. NADH hydratase, encoded by k141_37_192 (can also be spontaneous).
- ADP + Adenosine 5'-(3-{5-[(2S)-5-carbamoyl-2-hydroxy-3,4-dihydropyridin-1-yl]-5-deoxy-?-D-ribofuranosyl} dihydrogen diphosphate) => AMP + H+ + Nicotinamide adenine dinucleotide - reduced + Phosphate in the cytosol. NADHX dehydratase, encoded by k141_48_161.
- H2O + Nicotinamide adenine dinucleotide phosphate - reduced => (R)-NADPHX in the cytosol. NADPH hydratase, encoded by k141_37_192 (can also be spontaneous).
- (R)-NADPHX <=> (S)-NADPHX in the cytosol. NADPHX epimerase, encoded by k141_48_161.
- ADP + (S)-NADPHX => AMP + H+ + Nicotinamide adenine dinucleotide phosphate - reduced + Phosphate in the cytosol. NADPHX dehydratase, encoded by k141_48_161.
- H2O + Nicotinamide adenine dinucleotide phosphate - reduced => (S)-NADPHX in the cytosol. NADPH hydratase, encoded by k141_37_192 (can also be spontaneous).